. (ModelSEED/MicrobiomeNotebooks): Nicotinate and nicotinamide metabolism
Organism: Adlercreutzia equolifaciens DSM 19450
14 reactions and 9 genes.
The model file names no subsystems; reactions are grouped by the subsystem or pathway that their identifiers have in BiGG, VMH, KEGG or MetaCyc, so a group may be only a fragment of its pathway.

1. Nicotinamide-D-ribonucleotide amidohydrolase, EC 3.5.1.42
   H2O + Nicotinamide ribonucleotide <-> NH3 + Nicotinate ribonucleotide  (cytosol)
   Genes: JACNIE_05450

2. Nicotinate D-ribonucleotide phosphohydrolase, EC 3.1.3.5
   H2O + Nicotinate ribonucleotide -> Phosphate + Nicotinate D-ribonucleoside  (cytosol)
   Genes: JACNIE_02260 or JACNIE_09220

3. Nicotinate D-ribonucleoside:orthophosphate ribosyltransferase, EC 2.4.2.1
   Phosphate + Nicotinate D-ribonucleoside <-> H+ + Niacin + Ribose 1-phosphate  (cytosol)
   Genes: JACNIE_05805

4. nicotinic acid mononucleotide pyrophosphorylase, EC 2.4.2.11, 6.3.4.21
   H2O + ATP + PRPP + Niacin -> ADP + Phosphate + PPi + H+ + Nicotinate ribonucleotide  (cytosol)
   Genes: JACNIE_06965

5. ATP:nicotinamide-nucleotide adenylyltransferase, EC 2.7.7.1, 2.7.7.18
   ATP + Nicotinate ribonucleotide <-> PPi + Deamido-NAD  (cytosol)
   Genes: JACNIE_06660

6. deamido-NAD+:ammonia ligase (AMP-forming), EC 6.3.1.5, 6.3.5.1
   ATP + NH3 + Deamido-NAD -> NAD + PPi + AMP + 2 H+  (cytosol)
   Genes: JACNIE_08135

7. Nicotinate D-ribonucleotide:diphosphate phosphoribosyltransferase, EC 2.4.2.11
   PPi + Nicotinate ribonucleotide <-> PRPP + Niacin  (cytosol)
   Genes: JACNIE_06965

8. Nicotinate-nucleotide:pyrophosphate phosphoribosyltransferase (carboxylating), EC 2.4.2.19
   H+ + PRPP + Quinolinate -> CO2 + PPi + Nicotinate ribonucleotide  (cytosol)

9. N-Ribosylnicotinamide:orthophosphate ribosyltransferase, EC 2.4.2.1
   Phosphate + N-Ribosylnicotinamide <-> H+ + Nicotinamide + Ribose 1-phosphate  (cytosol)
   Genes: JACNIE_05805

10. Nicotinamide amidohydrolase, EC 3.5.1.19, 3.5.1.4
   H2O + Nicotinamide -> NH3 + Niacin  (cytosol)
   Genes: JACNIE_07230

11. ATP:nicotinamide-nucleotide adenylyltransferase, EC 2.7.7.1, 2.7.7.18
   ATP + Nicotinamide ribonucleotide -> NAD + PPi  (cytosol)
   Genes: JACNIE_06660

12. ATP:NAD+ 2'-phosphotransferase, EC 2.7.1.23
   ATP + NAD <-> NADP + ADP + H+  (cytosol)
   Genes: JACNIE_07405

13. L-aspartate:NADP+ oxidoreductase (deaminating), EC 1.4.1.21
   NADP + L-Aspartate -> NADPH + 2 H+ + Iminoaspartate  (cytosol)

14. glycerone phosphate:iminosuccinate alkyltransferase (cyclizing), EC 2.5.1.72
   Iminoaspartate + Glycerone-phosphate -> 2 H2O + Phosphate + Quinolinate  (cytosol)

Genes: JACNIE_02260, JACNIE_09220, JACNIE_05450, JACNIE_07230, JACNIE_06660, JACNIE_05805, JACNIE_06965, JACNIE_07405, JACNIE_08135